KBase model GCF_001442535.1: Folate biosynthesis
Organism: Lysobacter antibioticus
15 reactions and 16 genes.
The model file names no subsystems; reactions are grouped by the subsystem or pathway that their identifiers have in BiGG, VMH, KEGG or MetaCyc, so a group may be only a fragment of its pathway.

1. 5,6,7,8-tetrahydrobiopterin:NAD+ oxidoreductase, EC 1.5.1.34, 1.6.99.7
   NADH + H+ + Dihydrobiopterin <=> NAD + Tetrahydrobiopterin  (cytosol)
   Genes: GLA29479_RS12540

2. 5,6,7,8-tetrahydrobiopterin:NADP+ oxidoreductase, EC 1.5.1.34
   NADPH + H+ + Dihydrobiopterin <=> NADP + Tetrahydrobiopterin  (cytosol)
   Genes: GLA29479_RS12540

3. chorismate:L-glutamine aminotransferase, EC 2.6.1.85
   L-Glutamine + Chorismate <=> L-Glutamate + ADC  (cytosol)
   Genes: (GLA29479_RS11805 and GLA29479_RS09320) or GLA29479_RS09320 or (GLA29479_RS01415 and GLA29479_RS11805)

4. 7,8-dihydropteroate:L-glutamate ligase (ADP-forming), EC 6.3.2.12, 6.3.2.17
   ATP + L-Glutamate + Dihydropteroate => ADP + Phosphate + H+ + Dihydrofolate  (cytosol)
   Genes: GLA29479_RS04375

5. Tetrahydrofolate:L-glutamate gamma-ligase (ADP-forming), EC 6.3.2.17
   ATP + L-Glutamate + Tetrahydrofolate => ADP + Phosphate + H+ + THF-L-glutamate  (cytosol)
   Genes: GLA29479_RS04375

6. 4-amino-4-deoxychorismate pyruvate-lyase, EC 4.1.3.38
   ADC => Pyruvate + H+ + ABEE  (cytosol)
   Genes: GLA29479_RS11765

7. 2-amino-4-hydroxy-6-hydroxymethyl-7,8-dihydropteridine-diphosphate:4-aminobenzoate 2-amino-4-hydroxydihydropteridine-6-methenyltransferase, EC 2.5.1.15
   ABEE + 2-Amino-4-hydroxy-6-hydroxymethyl-7-8-dihydropteridinediphosphate => PPi + H+ + Dihydropteroate  (cytosol)
   Genes: GLA29479_RS03695

8. 2-amino-4-hydroxy-6-hydroxymethyl-7,8-dihydropteridine:4-aminobenzoate 2-amino-4-hydroxydihydropteridine-6-methenyltransferase, EC 2.5.1.15
   ABEE + 6-hydroxymethyl dihydropterin <=> H2O + Dihydropteroate  (cytosol)
   Genes: GLA29479_RS03695

9. GTP 8,9-hydrolase, EC 3.5.4.16
   H2O + GTP => Formamidopyrimidine nucleoside triphosphate  (cytosol)
   Genes: GLA29479_RS05635 or GLA29479_RS21395

10. formamidopyrimidine nucleoside triphosphate amidohydrolase, EC 3.5.4.16
   H2O + Formamidopyrimidine nucleoside triphosphate <=> Formate + H+ + 2,5-Diaminopyrimidine nucleoside triphosphate  (cytosol)
   Genes: GLA29479_RS05635 or GLA29479_RS21395

11. 2,5-Diaminopyrimidine nucleoside triphosphate mutase, EC 3.5.4.16
   2,5-Diaminopyrimidine nucleoside triphosphate <=> 2,5-Diamino-6-(5'-triphosphoryl-3',4'-trihydroxy-2'-oxopentyl)- amino-4-oxopyrimidine  (cytosol)
   Genes: GLA29479_RS05635 or GLA29479_RS21395

12. 2-Amino-4-hydroxy-6-(erythro-1,2,3-trihydroxypropyl) dihydropteridine triphosphate hydrolase, EC 3.5.4.16
   2,5-Diamino-6-(5'-triphosphoryl-3',4'-trihydroxy-2'-oxopentyl)- amino-4-oxopyrimidine => H2O + 7,8-Dihydroneopterin 3'-triphosphate  (cytosol)
   Genes: GLA29479_RS05635 or GLA29479_RS21395

13. 2-Amino-4-hydroxy-6-(erythro-1,2,3-trihydroxypropyl) dihydropteridine triphosphate phosphohydrolase (alkaline optimum), EC 3.1.3.1
   3 H2O + 7,8-Dihydroneopterin 3'-triphosphate => 3 Phosphate + 3 H+ + Dihydroneopterin  (cytosol)
   Genes: GLA29479_RS22950 and GLA29479_RS03960 and GLA29479_RS11150 and GLA29479_RS10820 and GLA29479_RS15240

14. 2-amino-4-hydroxy-6-(D-erythro-1,2,3-trihydroxypropyl)-7,8-dihydropteridine glycolaldehyde-lyase, EC 4.1.2.25
   Dihydroneopterin <=> Glycolaldehyde + 6-hydroxymethyl dihydropterin  (cytosol)
   Genes: GLA29479_RS17645

15. ATP:2-amino-4-hydroxy-6-hydroxymethyl-7,8-dihydropteridine 6'-pyrophosphotransferase, EC 2.7.6.3
   ATP + 6-hydroxymethyl dihydropterin <=> AMP + H+ + 2-Amino-4-hydroxy-6-hydroxymethyl-7-8-dihydropteridinediphosphate  (cytosol)
   Genes: GLA29479_RS06315